Alternate Carbon and Nitrogen source, D Amino acids Metabolism in an organism or community that the file does not name
Subsystem of 946_or_mb1_mdr_rdr_dp_mb2_lib_bz_fix (JorgeAEP/JorgeEspejel_MasterThesis), a genome-scale metabolic model of an organism or community that the file does not name. It holds 10 reactions and 3 genes.
The model file names no subsystems; reactions are grouped by the subsystem or pathway that their identifiers have in BiGG, VMH, KEGG or MetaCyc, so a group may be only a fragment of its pathway.

1. D Amino acid dehydrogenase  tyr D
   FAD + H2O + D Tyrosine => 3-(4-Hydroxyphenyl)pyruvate + FADH2 + Ammonium  (cytosol)
   Genes: DJGOON_03262 or DJGOON_05768

2. D Amino acid dehydrogenase  val D
   FAD + H2O + D Valine => 3-Methyl-2-oxobutanoate + FADH2 + Ammonium  (cytosol)
   Genes: DJGOON_03262 or DJGOON_05768

3. D Amino acid dehydrogenase  arg D
   FAD + H2O + D-Arginine => FADH2 + Ammonium + 2-Oxoarginine  (cytosol)
   Genes: DJGOON_03262 or DJGOON_05768

4. D Amino acid dehydrogenase  leu D
   FAD + H2O + D Leucine => 4-Methyl-2-oxopentanoate + FADH2 + Ammonium  (cytosol)
   Genes: DJGOON_03262 or DJGOON_05768

5. D Amino acid dehydrogenase  D met
   FAD + H2O + D-Methionine => FADH2 + Ammonium + 2-keto-4-methylthiobutyrate  (cytosol)
   Genes: DJGOON_03262 or DJGOON_05768

6. D Amino acid dehydrogenase  orn D
   FAD + H2O + D-Ornithine => FADH2 + Ammonium + 5-Amino-2-oxopentanoate  (cytosol)
   Genes: DJGOON_03262 or DJGOON_05768

7. D Amino acid dehydrogenase  pro D
   FAD + D-Proline => FADH2 + H+ + 1-Pyrroline-2-carboxylate  (cytosol)
   Genes: DJGOON_03262 or DJGOON_05768

8. Delta1 piperideine 2 carboxylate reductase
   1-Pyrroline-2-carboxylate + 2 H+ + NADPH => NADP+ + L-Proline  (cytosol)
   Genes: DJGOON_05615

9. D Amino acid dehydrogenase  ser D
   FAD + H2O + D-Serine => FADH2 + Hydroxypyruvate + Ammonium  (cytosol)
   Genes: DJGOON_05768

10. Cysteine racemase
   L-Cysteine <=> D-Cysteine  (cytosol)

Genes: DJGOON_05615, DJGOON_03262, DJGOON_05768